936153.3 (emmamglass/PATHGENN): Peptidoglycan biosynthesis
Organism: Enterococcus faecalis 62
7 reactions and 9 genes.
The model file names no subsystems; reactions are grouped by the subsystem or pathway that their identifiers have in BiGG, VMH, KEGG or MetaCyc, so a group may be only a fragment of its pathway.
Gene identifiers with a prefix, such as efl:EF62_1038, appear to be sequence matches in KEGG and can belong to other species.

reaction | equation | compartment | EC | gene rule | PMID
Udp-N-Acetylmuramoyl-L-Alanyl-D-Glutamate:L-Lysine Gamma-Ligase (Adp-Forming) | ATP + L-Lysine + UDP-N-acetylmuramoyl-L-alanyl-D-glutamate -> UDP-N-acetylmuramoyl-L-alanyl-D-glutamyl-L-lysine + ADP + Phosphate + H+ | cytosol | 6.3.2.7 | efl:EF62_1038 | -
Udp-N-Acetylmuramoyl-L-Alanyl-D-Glutamyl-L-Lysine:Alanyl-D-Alanine Ligase (Adp-Forming) | UDP-N-acetylmuramoyl-L-alanyl-D-glutamyl-L-lysine + ATP + Ala-Ala <-> UDP-N-acetylmuramoyl-L-alanyl-D-glutamyl-L-lysyl-D-alanyl-D-alanine + ADP + Phosphate + H+ | cytosol | 6.3.2.10 | net:Neut_0908 or efl:EF62_1217 or halk:CUU95_12670 | -
Undecaprenyl-diphosphate phosphohydrolase | Bactoprenyl diphosphate + H2O -> Phosphate + 2 H+ + Undecaprenylphosphate | cytosol | 3.6.1.27 | bsj:UP17_19070 or efl:EF62_2658 or efa:EF0796 | -
Udpmurac(Oyl-L-Ala-D-Gamma-Glu-L-Lys-D-Ala-D-Ala):Undecaprenyl-Phosphate Phospho-N-Acetylmuramoyl-Pentapeptide-Transferase | UDPMurAc(oyl-L-Ala-D-gamma-Glu-L-Lys-D-Ala-D-Ala) + Undecaprenylphosphate <-> MurAc(oyl-L-Ala-D-gamma-Glu-L-Lys-D-Ala-D-Ala)-diphospho- undecaprenol + UMP | cytosol | 2.7.8.13 | efa:EF0992 | -
Udp-N-Acetylmuramoyl-L-Alanyl-Gamma-D-Glutamyl-Meso-2,6-Diaminopimeloyl-D-Alanyl-D-Alanine:Undecaprenyl-Phosphate Phospho-N-Acetylmuramoyl-Pentapeptide-Transferase | Undecaprenylphosphate + UDP-N-acetylmuramoyl-L-alanyl-D-glutamyl-6-carboxy-L-lysyl-D-alanyl- D-alanine <-> UMP + Undecaprenyl-diphospho-N-acetylmuramoyl-L-alanyl-D-glutamyl-meso-2-6-diaminopimeloyl-D-alanyl-D-alanine | cytosol | 2.7.8.13 | efa:EF0992 | -
Udp-N-Acetyl-D-Glucosamine:Undecaprenyl-Diphospho-N-Acetylmuramoyl-L-Alanyl-Gamma-D-Glutamyl-Meso-2,6-Diaminopimeloyl-D-Alanyl-D-Alanine 4-Beta-N-Acetylglucosaminlytransferase | Undecaprenyl-diphospho-N-acetylmuramoyl-L-alanyl-D-glutamyl-meso-2-6-diaminopimeloyl-D-alanyl-D-alanine + UDP-N-acetylglucosamine <-> Undecaprenyl-diphospho-N-acetylmuramoyl--N-acetylglucosamine-L-ala-D-glu-meso-2-6-diaminopimeloyl-D-ala-D-ala + UDP | cytosol | 2.4.1.227 | efl:EF62_1428 | -
Udp-N-Acetyl-D-Glucosamine:N-Acetyl-Alpha-D-Muramyl(Oyl-L-Ala-Gamma-D-Glu-L-Lys-D-Ala-D-Ala)-Diphosphoundecaprenol 4-Beta-N-Acetylglucosaminlytransferase | MurAc(oyl-L-Ala-D-gamma-Glu-L-Lys-D-Ala-D-Ala)-diphospho- undecaprenol + UDP-N-acetylglucosamine <-> Undecaprenyl-diphospho-N-acetylmuramoyl-(N-acetylglucosamine)-L-alanyl-gamma-D-glutamyl-L-lysyl-D-alanyl-D-alanine + UDP | cytosol | 2.4.1.227 | efl:EF62_1428 | -